One subsystem of AGORA2 Eubacterium siraeum DSM 15702, a genome-scale metabolic model of Eubacterium siraeum DSM 15702, version 2.01: 3 reactions and 4 genes.

1. 2-dehydro-3-deoxygluconokinase, EC 2.7.1.178, 2.7.1.45
   2-Dehydro-3-deoxy-D-gluconate + ATP → 2-Dehydro-3-deoxy-D-gluconate 6-phosphate + ADP + H+  (cytosol)
   Genes: 428128.7.peg.2339

2. L-ribulose-5-phosphate 3-epimerase, EC 5.1.3.22, 5.-.-.-
   L-Ribulose 5-phosphate ⇌ L-Xylulose 5-phosphate  (cytosol)
   Genes: 428128.7.1613_38.peg

3. L-ribulose-phosphate 4-epimerase, EC 5.1.3.4
   L-Ribulose 5-phosphate ⇌ D-xylulose 5-phosphate(2-)  (cytosol)
   Genes: 428128.7.peg.1171 or 428128.7.peg.2251

Subsystem: Pentose and glucuronate interconversions